One subsystem of AGORA2 Staphylococcus aureus M0602, a genome-scale metabolic model of Staphylococcus aureus M0602, version 2.01: 3 reactions and 1 gene.

1. salicylate,NADH:oxygen oxidoreductase, EC 1.14.13.1
   4-Hydroxymethylsalicylate + 2 H+ + NADH + O2 → 4-Hydroxymethylcatechol + CO2 + H2O + NAD+  (cytosol)
   Genes: U31_RS13440

2. salicylate,NADH:oxygen oxidoreductase, EC 1.14.13.1
   2 H+ + m-Cresotic acid + NADH + O2 → 4-Methylcatechol + CO2 + H2O + NAD+  (cytosol)
   Genes: U31_RS13440

3. salicylate,NADH:oxygen oxidoreductase, EC 1.14.13.1
   3-Methylsalicylate + 2 H+ + NADH + O2 → 3-Methylcatechol + CO2 + H2O + NAD+  (cytosol)
   Genes: U31_RS13440

Subsystem: Naphthalene degradation